A KEGG organism pathway
Organism: Hipposideros armiger (great roundleaf bat) (Eukaryotes > Animals > Mammals > Chiroptera)
Projected from a reference pathway through KEGG orthologs, so not all of it need apply to this organism.

[Reaction sequence 1]
(1) Glycine => 5-Aminolevulinate. Succinyl-CoA + Glycine <=> 5-Aminolevulinate + CoA + CO2 (R00830, EC 2.3.1.37). Catalysed by 5-aminolevulinate synthase: ALAS1 (109375832), ALAS2 (109396960).
(2) 5-Aminolevulinate => Porphobilinogen. 2 5-Aminolevulinate <=> Porphobilinogen + 2 H2O (R00036, EC 4.2.1.24). Catalysed by porphobilinogen synthase: ALAD (109379314).
(3) Porphobilinogen => Hydroxymethylbilane. 4 Porphobilinogen + H2O <=> Hydroxymethylbilane + 4 Ammonia (R00084, EC 2.5.1.61). Catalysed by hydroxymethylbilane synthase: HMBS (109393879).
(4) Hydroxymethylbilane => Uroporphyrinogen III. Hydroxymethylbilane <=> Uroporphyrinogen III + H2O (R03165, EC 4.2.1.75). Catalysed by uroporphyrinogen-III synthase: UROS (109389004).
(5) Uroporphyrinogen III => Coproporphyrinogen III. Uroporphyrinogen III <=> Coproporphyrinogen III + 4 CO2 (R03197, EC 4.1.1.37). Catalysed by uroporphyrinogen decarboxylase: UROD (109375527).
(6) Coproporphyrinogen III => Protoporphyrinogen IX. Coproporphyrinogen III + Oxygen <=> Protoporphyrinogen IX + 2 CO2 + 2 H2O (R03220, EC 1.3.3.3). Catalysed by coproporphyrinogen III oxidase: CPOX (109377046).
(7) Protoporphyrinogen IX => Protoporphyrin. Protoporphyrinogen IX + 3 Oxygen <=> Protoporphyrin + 3 Hydrogen peroxide (R03222, EC 1.3.3.4). Catalysed by protoporphyrinogen/coproporphyrinogen III oxidase: PPOX (109376949).
(8) Protoporphyrin => Heme. Protoporphyrin + Fe2+ <=> Heme + 2 H+ (R00310, EC 4.98.1.1). Catalysed by protoporphyrin/coproporphyrin ferrochelatase: FECH (109381750).

[Reaction sequence 2]
(1) L-Tryptophan => L-Formylkynurenine. L-Tryptophan + Oxygen <=> L-Formylkynurenine (R00678, EC 1.13.11.11, 1.13.11.52). Catalysed by tryptophan 2,3-dioxygenase: TDO2 (109376919); indoleamine 2,3-dioxygenase: IDO1 (109386258), IDO2 (109386283).
(2) L-Formylkynurenine => L-Kynurenine. L-Formylkynurenine + H2O <=> Formate + L-Kynurenine (R01959, EC 3.5.1.9). Catalysed by arylformamidase: AFMID (109383641).
(3) L-Kynurenine => 3-Hydroxy-L-kynurenine. L-Kynurenine + Oxygen + NADPH + H+ <=> 3-Hydroxy-L-kynurenine + NADP+ + H2O (R01960, EC 1.14.13.9). Catalysed by kynurenine 3-monooxygenase: KMO (109385361).
(4) 3-Hydroxy-L-kynurenine => 3-Hydroxyanthranilate. 3-Hydroxy-L-kynurenine + H2O <=> 3-Hydroxyanthranilate + L-Alanine (R02668, EC 3.7.1.3). Catalysed by kynureninase: KYNU (109377668).
(5) 3-Hydroxyanthranilate => 2-Amino-3-carboxymuconate semialdehyde. 3-Hydroxyanthranilate + Oxygen <=> 2-Amino-3-carboxymuconate semialdehyde (R02665, EC 1.13.11.6). Catalysed by 3-hydroxyanthranilate 3,4-dioxygenase: HAAO (109385560).
(6) 2-Amino-3-carboxymuconate semialdehyde => Quinolinate. Quinolinate + H2O <=> 2-Amino-3-carboxymuconate semialdehyde (R04293). Non-enzymatic.
(7) Quinolinate => Nicotinate D-ribonucleotide. Nicotinate D-ribonucleotide + Diphosphate + CO2 <=> Quinolinate + 5-Phospho-alpha-D-ribose 1-diphosphate (R03348, EC 2.4.2.19). Catalysed by nicotinate-nucleotide pyrophosphorylase (carboxylating): QPRT (109374216).
(8) Nicotinate D-ribonucleotide => Deamino-NAD+. ATP + Nicotinate D-ribonucleotide <=> Diphosphate + Deamino-NAD+ (R03005, EC 2.7.7.1, 2.7.7.18). Catalysed by nicotinamide mononucleotide adenylyltransferase: NMNAT2 (109379127), NMNAT1 (109381280), NMNAT3 (109394118).
(9) Deamino-NAD+ => NAD+. ATP + Deamino-NAD+ + L-Glutamine + H2O <=> AMP + Diphosphate + NAD+ + L-Glutamate (R00257, EC 6.3.5.1). Catalysed by NAD+ synthase (glutamine-hydrolysing): NADSYN1 (109389282).

[Reaction sequence 3]
(1) D-Glucose 1-phosphate => UDP-glucose. UTP + D-Glucose 1-phosphate <=> Diphosphate + UDP-glucose (R00289, EC 2.7.7.9). Catalysed by UTP--glucose-1-phosphate uridylyltransferase: UGP2 (109379033).
(2) UDP-glucose => UDP-glucuronate. UDP-glucose + H2O + 2 NAD+ <=> UDP-glucuronate + 2 NADH + 2 H+ (R00286, EC 1.1.1.22). Catalysed by UDPglucose 6-dehydrogenase: UGDH (109381796).
(3) UDP-glucuronate => beta-D-Glucuronoside. UDP-glucuronate + ROH <=> UDP + beta-D-Glucuronoside (R01383, EC 2.4.1.17). Catalysed by glucuronosyltransferase: 109375062, 109376175, 109376177, 109376178, 109376179, 109377020, 109377021.
(4) beta-D-Glucuronoside => D-Glucuronate. H2O + beta-D-Glucuronoside <=> D-Glucuronate + Alcohol (R01478, EC 3.2.1.31). Catalysed by beta-glucuronidase: GUSB (109376916).
(5) D-Glucuronate => L-Gulonate. L-Gulonate + NADP+ <=> D-Glucuronate + NADPH + H+ (R01481, EC 1.1.1.2). Catalysed by alcohol dehydrogenase (NADP+): AKR1A1 (109375511).
(6) L-Gulonate => L-Gulono-1,4-lactone. L-Gulono-1,4-lactone + H2O <=> L-Gulonate (R02933, EC 3.1.1.17). Catalysed by gluconolactonase: RGN (109386423).
(7) L-Gulono-1,4-lactone => Ascorbate. L-Gulono-1,4-lactone + Oxygen <=> L-xylo-Hexulonolactone + Hydrogen peroxide (R03184, EC 1.1.3.8). Catalysed by L-gulonolactone oxidase: 109379502. Then: Ascorbate <=> L-xylo-Hexulonolactone (R00647). Non-enzymatic. Alternatively: L-Gulono-1,4-lactone + Oxygen <=> Ascorbate + Hydrogen peroxide (R10053, EC 1.1.3.8). Catalysed by L-gulonolactone oxidase: 109379502.

[Reaction sequence 4]
(1) IMP => N6-(1,2-Dicarboxyethyl)-AMP. GTP + IMP + L-Aspartate <=> GDP + Orthophosphate + N6-(1,2-Dicarboxyethyl)-AMP (R01135, EC 6.3.4.4). Catalysed by adenylosuccinate synthase: ADSS2 (109371379), ADSS1 (109381058).
(2) N6-(1,2-Dicarboxyethyl)-AMP => AMP. N6-(1,2-Dicarboxyethyl)-AMP <=> Fumarate + AMP (R01083, EC 4.3.2.2). Catalysed by adenylosuccinate lyase: ADSL (109392276).
(3) AMP => ADP. ATP + AMP <=> 2 ADP (R00127, EC 2.7.4.3). Catalysed by adenylate kinase: AK1 (109379916), AK8 (109382127), 109382734, AK5 (109383501), AK4 (109384948), 109388564, AK2 (109391478); adenylate kinase: AK6 (109375679); adenylate/nucleoside-diphosphate kinase: 109391420, 109391433. Alternatively: Nucleoside triphosphate + AMP <=> NDP + ADP (R00333, EC 2.7.4.10). Catalysed by nucleoside-triphosphate--adenylate kinase: AK3 (109384497).
(4) ADP => ATP. ATP + NDP <=> ADP + Nucleoside triphosphate (R00331, EC 2.7.4.6). Catalysed by nucleoside-diphosphate kinase: 109380836, 109380837, NME7 (109385350), NME3 (109385889), NME4 (109385943); adenylate/nucleoside-diphosphate kinase: 109391420, 109391433.

[Reaction sequence 5]
(1) UMP <=> UDP. ATP + UMP <=> ADP + UDP (R00158, EC 2.7.4.14). Catalysed by UMP-CMP kinase: CMPK1 (109371966); UMP-CMP kinase 2, mitochondrial: CMPK2 (109384700).
(2) UDP <=> UTP. ATP + UDP <=> ADP + UTP (R00156, EC 2.7.4.6). Catalysed by nucleoside-diphosphate kinase: 109380836, 109380837, NME7, NME3, NME4; adenylate/nucleoside-diphosphate kinase: 109391420, 109391433.
(3) UTP => CTP. ATP + UTP + Ammonia <=> ADP + Orthophosphate + CTP (R00571, EC 6.3.4.2). Catalysed by CTP synthase: CTPS1 (109383426), CTPS2 (109395451). Alternatively: ATP + UTP + L-Glutamine + H2O <=> ADP + Orthophosphate + CTP + L-Glutamate (R00573, EC 6.3.4.2). Catalysed by CTP synthase: CTPS1, CTPS2.
(4) CTP <=> CDP. ATP + CDP <=> ADP + CTP (R00570, EC 2.7.4.6). Catalysed by nucleoside-diphosphate kinase: 109380836, 109380837, NME7, NME3, NME4; adenylate/nucleoside-diphosphate kinase: 109391420, 109391433.

[Reaction sequence 6]
(1) Tetrahydrofolate => 5,10-Methylenetetrahydrofolate. 5,10-Methylenetetrahydrofolate + Glycine + H2O <=> Tetrahydrofolate + L-Serine (R00945, EC 2.1.2.1). Catalysed by glycine hydroxymethyltransferase: SHMT1 (109390332), SHMT2 (109390732).
(2) 5,10-Methylenetetrahydrofolate <=> 5,10-Methenyltetrahydrofolate. 5,10-Methylenetetrahydrofolate + NADP+ <=> 5,10-Methenyltetrahydrofolate + NADPH (R01220, EC 1.5.1.5). Catalysed by methylenetetrahydrofolate dehydrogenase (NADP+) / methenyltetrahydrofolate cyclohydrolase / formyltetrahydrofolate synthetase: MTHFD1 (109382053). Alternatively: 5,10-Methylenetetrahydrofolate + NAD+ <=> 5,10-Methenyltetrahydrofolate + NADH (R01218, EC 1.5.1.15). Catalysed by methylenetetrahydrofolate dehydrogenase(NAD+) / 5,10-methenyltetrahydrofolate cyclohydrolase: MTHFD2 (109371186), MTHFD2L (109371843).
(3) 5,10-Methenyltetrahydrofolate <=> 10-Formyltetrahydrofolate. 5,10-Methenyltetrahydrofolate + H2O <=> 10-Formyltetrahydrofolate + H+ (R01655, EC 3.5.4.9). Catalysed by methylenetetrahydrofolate dehydrogenase (NADP+) / methenyltetrahydrofolate cyclohydrolase / formyltetrahydrofolate synthetase: MTHFD1; methylenetetrahydrofolate dehydrogenase(NAD+) / 5,10-methenyltetrahydrofolate cyclohydrolase: MTHFD2, MTHFD2L.
(4) 10-Formyltetrahydrofolate => Tetrahydrofolate. Tetrahydrofolate + Formate + ATP <=> ADP + Orthophosphate + 10-Formyltetrahydrofolate (R00943, EC 6.3.4.3). Catalysed by methylenetetrahydrofolate dehydrogenase (NADP+) / methenyltetrahydrofolate cyclohydrolase / formyltetrahydrofolate synthetase: MTHFD1; monofunctional C1-tetrahydrofolate synthase, mitochondrial: MTHFD1L (109380892).

[Reaction sequence 7]
(1) Pantothenate => D-4'-Phosphopantothenate. ATP + Pantothenate <=> ADP + D-4'-Phosphopantothenate (R03018, EC 2.7.1.33). Catalysed by type II pantothenate kinase: PANK1 (109376124), PANK3 (109379404), PANK2 (109383810).
(2) D-4'-Phosphopantothenate => (R)-4'-Phosphopantothenoyl-L-cysteine. ATP + D-4'-Phosphopantothenate + L-Cysteine <=> AMP + Diphosphate + (R)-4'-Phosphopantothenoyl-L-cysteine (R04230, EC 6.3.2.51). Catalysed by phosphopantothenate---cysteine ligase (ATP): PPCS (109383329).
(3) (R)-4'-Phosphopantothenoyl-L-cysteine => Pantetheine 4'-phosphate. (R)-4'-Phosphopantothenoyl-L-cysteine <=> Pantetheine 4'-phosphate + CO2 (R03269, EC 4.1.1.36). Catalysed by phosphopantothenoylcysteine decarboxylase: PPCDC (109396270).
(4) Pantetheine 4'-phosphate => Dephospho-CoA. ATP + Pantetheine 4'-phosphate <=> Diphosphate + Dephospho-CoA (R03035, EC 2.7.7.3). Catalysed by phosphopantetheine adenylyltransferase / dephospho-CoA kinase: COASY (109395775).
(5) Dephospho-CoA => CoA. ATP + Dephospho-CoA <=> ADP + CoA (R00130, EC 2.7.1.24). Catalysed by phosphopantetheine adenylyltransferase / dephospho-CoA kinase: COASY.

[Reaction sequence 8]
(1) GTP => (8S)-3',8-Cyclo-7,8-dihydroguanosine 5'-triphosphate. GTP + S-Adenosyl-L-methionine + Reduced acceptor <=> (8S)-3',8-Cyclo-7,8-dihydroguanosine 5'-triphosphate + 5'-Deoxyadenosine + L-Methionine + Acceptor (R09394, EC 4.1.99.22). Catalysed by GTP 3',8-cyclase / cyclic pyranopterin monophosphate synthase: MOCS1 (109393790).
(2) (8S)-3',8-Cyclo-7,8-dihydroguanosine 5'-triphosphate => Precursor Z. (8S)-3',8-Cyclo-7,8-dihydroguanosine 5'-triphosphate + H2O <=> Precursor Z + Diphosphate (R11372, EC 4.6.1.17). Catalysed by GTP 3',8-cyclase / cyclic pyranopterin monophosphate synthase: MOCS1.
(3) Precursor Z => Molybdopterin. Precursor Z + 2 Thiocarboxy-[sulfur-carrier protein] <=> Molybdopterin + 2 Sulfur-carrier protein (R09395, EC 2.8.1.12). Catalysed by molybdopterin synthase catalytic subunit: MOCS2 (109382145).
(4) Molybdopterin => Adenylated molybdopterin. ATP + Molybdopterin <=> Diphosphate + Adenylated molybdopterin (R09726, EC 2.7.7.75). Catalysed by gephyrin: GPHN (109382045).
(5) Adenylated molybdopterin => Molybdoenzyme molybdenum cofactor. Adenylated molybdopterin + Molybdate <=> Molybdoenzyme molybdenum cofactor + AMP + H2O (R09735, EC 2.10.1.1). Catalysed by gephyrin: GPHN.

[Reaction sequence 9]
(1) Octanoyl-[acp] => [Glycine cleavage system H]-N6-octanoyl-L-lysine. Octanoyl-[acp] + Glycine cleavage system H <=> [Glycine cleavage system H]-N6-octanoyl-L-lysine + Acyl-carrier protein (R12428, EC 2.3.1.181). Catalysed by lipoyl(octanoyl) transferase 2: LIPT2 (109386294).
(2) [Glycine cleavage system H]-N6-octanoyl-L-lysine => Dihydrolipoylprotein. [Glycine cleavage system H]-N6-octanoyl-L-lysine + [Fe-S] cluster scaffold protein carrying a [4Fe-4S]2+ cluster + 2 S-Adenosyl-L-methionine + 2 Reduced [2Fe-2S] ferredoxin + 8 H+ <=> Dihydrolipoylprotein + [Fe-S] cluster scaffold protein + 2 Hydrogen sulfide + 4 Fe2+ + 2 L-Methionine + 2 5'-Deoxyadenosine + 2 Oxidized [2Fe-2S] ferredoxin (R12424, EC 2.8.1.8). Catalysed by lipoyl synthase: LIAS (109381824).
(3) Dihydrolipoylprotein => Enzyme N6-(dihydrolipoyl)lysine. Dihydrolipoylprotein + Lipoyl-carrier protein E2 <=> Glycine cleavage system H + Enzyme N6-(dihydrolipoyl)lysine (R12432, EC 2.3.1.204). Catalysed by lipoyltransferase 1: LIPT1 (109396944).

[Reaction sequence 10]
(1) L-Glutamate => gamma-L-Glutamyl-L-cysteine. ATP + L-Glutamate + L-Cysteine <=> ADP + Orthophosphate + gamma-L-Glutamyl-L-cysteine (R00894, EC 6.3.2.2). Catalysed by glutamate---cysteine ligase catalytic subunit: GCLC (109396353); glutamate---cysteine ligase regulatory subunit: GCLM (109396041).
(2) gamma-L-Glutamyl-L-cysteine => Glutathione. ATP + gamma-L-Glutamyl-L-cysteine + Glycine <=> ADP + Orthophosphate + Glutathione (R00497, EC 6.3.2.3). Catalysed by glutathione synthase: GSS (109389591).

[Reaction sequence 11 (genes listed for only part of it)]
(1) 4-Hydroxybenzoate + all-trans-Polyprenyl diphosphate => 4-Hydroxy-3-polyprenylbenzoate. all-trans-Polyprenyl diphosphate + 4-Hydroxybenzoate <=> 4-Hydroxy-3-polyprenylbenzoate + Diphosphate (R05000, EC 2.5.1.39). Catalysed by 4-hydroxybenzoate polyprenyltransferase: COQ2 (109387918).
(2) 4-Hydroxy-3-polyprenylbenzoate => 3,4-Dihydroxy-5-polyprenylbenzoate. 4-Hydroxy-3-polyprenylbenzoate + 2 Reduced [2Fe-2S] ferredoxin + Oxygen + 2 H+ <=> 3,4-Dihydroxy-5-polyprenylbenzoate + 2 Oxidized [2Fe-2S] ferredoxin + H2O (R08770, EC 1.14.15.45). Catalysed by 4-hydroxy-3-polyprenylbenzoate 5-hydroxylase / 2-methoxy-6-polyprenylphenol 4-hydroxylase: COQ6 (109381564).
(3) 3,4-Dihydroxy-5-polyprenylbenzoate => 3-Methoxy-4-hydroxy-5-polyprenylbenzoate. 3,4-Dihydroxy-5-polyprenylbenzoate + S-Adenosyl-L-methionine <=> 3-Methoxy-4-hydroxy-5-polyprenylbenzoate + S-Adenosyl-L-homocysteine (R08771, EC 2.1.1.114). Catalysed by polyprenyldihydroxybenzoate methyltransferase / 3-demethylubiquinol 3-O-methyltransferase: COQ3 (109383324).
(4) 3-Methoxy-4-hydroxy-5-polyprenylbenzoate => 2-Polyprenyl-6-methoxyphenol. Reaction R08772. No gene is listed for this step.
(5) 2-Polyprenyl-6-methoxyphenol => 2-Methoxy-6-all-trans-polyprenyl-1,4-benzoquinol. 2-Polyprenyl-6-methoxyphenol + 2 Reduced [2Fe-2S] ferredoxin + Oxygen + 2 H+ <=> 2-Methoxy-6-all-trans-polyprenyl-1,4-benzoquinol + 2 Oxidized [2Fe-2S] ferredoxin + H2O (R13426, EC 1.14.15.46). Catalysed by 4-hydroxy-3-polyprenylbenzoate 5-hydroxylase / 2-methoxy-6-polyprenylphenol 4-hydroxylase: COQ6.
(6) 2-Methoxy-6-all-trans-polyprenyl-1,4-benzoquinol => 5-Methoxy-2-methyl-3-(all-trans-polyprenyl)benzene-1,4-diol. S-Adenosyl-L-methionine + 2-Methoxy-6-all-trans-polyprenyl-1,4-benzoquinol <=> S-Adenosyl-L-homocysteine + 5-Methoxy-2-methyl-3-(all-trans-polyprenyl)benzene-1,4-diol (R09737, EC 2.1.1.201). Catalysed by 2-methoxy-6-polyprenyl-1,4-benzoquinol methylase: COQ5 (109386201).
(7) 5-Methoxy-2-methyl-3-(all-trans-polyprenyl)benzene-1,4-diol => 2-Polyprenyl-3-methyl-6-methoxy-1,4-benzoquinone. Reaction R13456. No gene is listed for this step.
(8) 2-Polyprenyl-3-methyl-6-methoxy-1,4-benzoquinone => 2-Polyprenyl-3-methyl-5-hydroxy-6-methoxy-1,4-benzoquinone. 2-Polyprenyl-3-methyl-6-methoxy-1,4-benzoquinone + NADH + Oxygen <=> 2-Polyprenyl-3-methyl-5-hydroxy-6-methoxy-1,4-benzoquinone + NAD+ + H2O (R13408, EC 1.14.13.253). Catalysed by 3-demethoxyubiquinone 3-hydroxylase (NADH): COQ7 (109395682).
(9) 2-Polyprenyl-3-methyl-5-hydroxy-6-methoxy-1,4-benzoquinone => Ubiquinone. 2-Polyprenyl-3-methyl-5-hydroxy-6-methoxy-1,4-benzoquinone + S-Adenosyl-L-methionine <=> Ubiquinone + S-Adenosyl-L-homocysteine (R08781, EC 2.1.1.64). Catalysed by polyprenyldihydroxybenzoate methyltransferase / 3-demethylubiquinol 3-O-methyltransferase: COQ3.

[Reaction sequence 12]
(1) L-Glutamine => Carbamoyl phosphate. 2 ATP + L-Glutamine + HCO3- + H2O <=> 2 ADP + Orthophosphate + L-Glutamate + Carbamoyl phosphate (R00575, EC 6.3.5.5). Catalysed by carbamoyl-phosphate synthase / aspartate carbamoyltransferase / dihydroorotase: CAD (109380279).
(2) Carbamoyl phosphate => N-Carbamoyl-L-aspartate. Carbamoyl phosphate + L-Aspartate <=> Orthophosphate + N-Carbamoyl-L-aspartate (R01397, EC 2.1.3.2). Catalysed by carbamoyl-phosphate synthase / aspartate carbamoyltransferase / dihydroorotase: CAD.
(3) N-Carbamoyl-L-aspartate => (S)-Dihydroorotate. (S)-Dihydroorotate + H2O <=> N-Carbamoyl-L-aspartate (R01993, EC 3.5.2.3). Catalysed by carbamoyl-phosphate synthase / aspartate carbamoyltransferase / dihydroorotase: CAD.
(4) (S)-Dihydroorotate => Orotate. (S)-Dihydroorotate + Quinone <=> Orotate + Hydroquinone (R01868, EC 1.3.5.2). Catalysed by dihydroorotate dehydrogenase: DHODH (109390352).
(5) Orotate + 5-Phospho-alpha-D-ribose 1-diphosphate => Orotidine 5'-phosphate. Orotidine 5'-phosphate + Diphosphate <=> Orotate + 5-Phospho-alpha-D-ribose 1-diphosphate (R01870, EC 2.4.2.10). Catalysed by uridine monophosphate synthetase: UMPS (109387974).
(6) Orotidine 5'-phosphate => UMP. Orotidine 5'-phosphate <=> UMP + CO2 (R00965, EC 4.1.1.23). Catalysed by uridine monophosphate synthetase: UMPS.

[Reaction sequence 13 (genes listed for only part of it)]
(1) L-Glutamyl-tRNA(Glu) => (S)-4-Amino-5-oxopentanoate. Reaction R04109. No gene is listed for this step.
(2) (S)-4-Amino-5-oxopentanoate => 5-Aminolevulinate. Reaction R02272. No gene is listed for this step.
(3) 5-Aminolevulinate => Porphobilinogen. Reaction R00036 (ALAD), as in step 2 of reaction sequence 1.
(4) Porphobilinogen => Hydroxymethylbilane. Reaction R00084 (HMBS), as in step 3 of reaction sequence 1.
(5) Hydroxymethylbilane => Uroporphyrinogen III. Reaction R03165 (UROS), as in step 4 of reaction sequence 1.
(6) Uroporphyrinogen III => Coproporphyrinogen III. Reaction R03197 (UROD), as in step 5 of reaction sequence 1.
(7) Coproporphyrinogen III => Coproporphyrin III. Coproporphyrinogen III + 3 Oxygen <=> Coproporphyrin III + 3 Hydrogen peroxide (R04178, EC 1.3.3.15). Catalysed by protoporphyrinogen/coproporphyrinogen III oxidase: PPOX.
(8) Coproporphyrin III => Fe-coproporphyrin III. Fe-coproporphyrin III + 2 H+ <=> Coproporphyrin III + Fe2+ (R11329, EC 4.99.1.9). Catalysed by protoporphyrin/coproporphyrin ferrochelatase: FECH.
(9) Fe-coproporphyrin III => Heme. Reaction R11522. No gene is listed for this step.

[Reaction sequence 14 (genes listed for only part of it)]
(1) L-Aspartate => Iminoaspartate. L-Aspartate + NAD+ <=> Iminoaspartate + NADH + H+ (R07410, EC 1.4.1.21). Catalysed by aspartate dehydrogenase: ASPDH (109391040). Alternatively: L-Aspartate + NADP+ <=> Iminoaspartate + NADPH + H+ (R07407, EC 1.4.1.21). Catalysed by aspartate dehydrogenase: ASPDH.
(2) Iminoaspartate => Quinolinate. Reaction R04292. No gene is listed for this step.
(3) Quinolinate => Nicotinate D-ribonucleotide. Reaction R03348 (QPRT), as in step 7 of reaction sequence 2.
(4) Nicotinate D-ribonucleotide => Deamino-NAD+. Reaction R03005 (NMNAT2, NMNAT1, NMNAT3), as in step 8 of reaction sequence 2.
(5) Deamino-NAD+ => NAD+. Reaction R00257 (NADSYN1), as in step 9 of reaction sequence 2.

[Reaction sequence 15]
(1) Octanoyl-[acp] => [Lipoyl-carrier protein E2]-N6-octanoyl-L-lysine. Octanoyl-[acp] + Lipoyl-carrier protein E2 <=> [Lipoyl-carrier protein E2]-N6-octanoyl-L-lysine + Acyl-carrier protein (R12427, EC 2.3.1.181). Catalysed by lipoyltransferase 1: LIPT1.
(2) [Lipoyl-carrier protein E2]-N6-octanoyl-L-lysine => Enzyme N6-(dihydrolipoyl)lysine. [Lipoyl-carrier protein E2]-N6-octanoyl-L-lysine + [Fe-S] cluster scaffold protein carrying a [4Fe-4S]2+ cluster + 2 S-Adenosyl-L-methionine + 2 Reduced [2Fe-2S] ferredoxin + 8 H+ <=> Enzyme N6-(dihydrolipoyl)lysine + [Fe-S] cluster scaffold protein + 2 Hydrogen sulfide + 4 Fe2+ + 2 L-Methionine + 2 5'-Deoxyadenosine + 2 Oxidized [2Fe-2S] ferredoxin (R12423, EC 2.8.1.8). Catalysed by lipoyl synthase: LIAS.
(3) From the substrate of step 1: Octanoyl-[acp] => [Glycine cleavage system H]-N6-octanoyl-L-lysine. Reaction R12428 (LIPT2), as in step 1 of reaction sequence 9.
(4) [Glycine cleavage system H]-N6-octanoyl-L-lysine => Dihydrolipoylprotein. Reaction R12424 (LIAS), as in step 2 of reaction sequence 9.

[Further reactions]
L-Glutamate => L-Glutamyl-tRNA(Glu). tRNA(Glu) + L-Glutamate + ATP <=> L-Glutamyl-tRNA(Glu) + Diphosphate + AMP (R05578, EC 6.1.1.17). Catalysed by glutamyl-tRNA synthetase: 109386538; bifunctional glutamyl/prolyl-tRNA synthetase: EPRS1 (109381193).
Malonyl-[acp] methyl ester => 3-Ketoglutaryl-[acp] methyl ester. Malonyl-[acp] methyl ester + Malonyl-[acyl-carrier protein] <=> 3-Ketoglutaryl-[acp] methyl ester + CO2 + Acyl-carrier protein (R10115, EC 2.3.1.179). Catalysed by 3-oxoacyl-[acyl-carrier-protein] synthase II: OXSM (109374241).
Glutaryl-[acp] methyl ester => 3-Ketopimeloyl-[acp] methyl ester. Glutaryl-[acp] methyl ester + Malonyl-[acyl-carrier protein] <=> 3-Ketopimeloyl-[acp] methyl ester + CO2 + Acyl-carrier protein (R10119, EC 2.3.1.179). Catalysed by 3-oxoacyl-[acyl-carrier-protein] synthase II: OXSM.
Riboflavin => FMN. ATP + Riboflavin <=> ADP + FMN (R00549, EC 2.7.1.26). Catalysed by riboflavin kinase: RFK (109375138).
FMN => FAD. ATP + FMN <=> Diphosphate + FAD (R00161, EC 2.7.7.2). Catalysed by FAD synthetase: FLAD1 (109393459).
5-Methoxy-2-methyl-3-(all-trans-polyprenyl)benzene-1,4-diol => 3-Demethylubiquinol. 5-Methoxy-2-methyl-3-(all-trans-polyprenyl)benzene-1,4-diol + Reduced acceptor + Oxygen <=> 3-Demethylubiquinol + Acceptor + H2O (R12067, EC 1.14.99.60). Catalysed by 3-demethoxyubiquinol 3-hydroxylase: COQ7.
Cob(II)yrinate a,c diamide => Adenosyl cobyrinate a,c diamide. 2 ATP + 2 Cob(II)yrinate a,c diamide + [Reduced NADPH---hemoprotein reductase] <=> 2 Triphosphate + 2 Adenosyl cobyrinate a,c diamide + [Oxidized NADPH---hemoprotein reductase] (R12184, EC 2.5.1.17). Catalysed by cob(I)alamin adenosyltransferase: MMAB (109386141).
D-Fructose 6-phosphate => D-Mannose 6-phosphate. D-Mannose 6-phosphate <=> D-Fructose 6-phosphate (R00772, EC 5.3.1.8). Catalysed by mannose-6-phosphate isomerase: MPI (109396276).
D-Mannose 6-phosphate <=> D-Mannose 1-phosphate (R01818, EC 5.4.2.8). Catalysed by phosphomannomutase: PMM1 (109392259), PMM2 (109395270).
D-Mannose 1-phosphate => GDP-mannose. GTP + D-Mannose 1-phosphate <=> Diphosphate + GDP-mannose (R00885, EC 2.7.7.13). Catalysed by mannose-1-phosphate guanylyltransferase: GMPPB (109376023), GMPPA (109380581).
Dihydropteroate => Dihydrofolate. ATP + Dihydropteroate + L-Glutamate <=> ADP + Orthophosphate + Dihydrofolate (R02237, EC 6.3.2.17). Catalysed by folylpolyglutamate synthase: FPGS (109379840).
Dihydrofolate <=> Tetrahydrofolate. Tetrahydrofolate + NAD+ <=> Dihydrofolate + NADH + H+ (R00936, EC 1.5.1.3). Catalysed by dihydrofolate reductase: DHFR (109388143).
Dihydrofolate <=> Tetrahydrofolate. Tetrahydrofolate + NADP+ <=> Dihydrofolate + NADPH + H+ (R00939, EC 1.5.1.3). Catalysed by dihydrofolate reductase: DHFR.
2-Oxo-3-hydroxy-4-phosphobutanoate <=> O-Phospho-4-hydroxy-L-threonine. O-Phospho-4-hydroxy-L-threonine + 2-Oxoglutarate <=> 2-Oxo-3-hydroxy-4-phosphobutanoate + L-Glutamate (R05085, EC 2.6.1.52). Catalysed by phosphoserine aminotransferase: PSAT1 (109385748).
Pyridoxine phosphate => Pyridoxal phosphate. Pyridoxine phosphate + Oxygen <=> Hydrogen peroxide + Pyridoxal phosphate (R00278, EC 1.4.3.5). Catalysed by pyridoxamine 5'-phosphate oxidase: PNPO (109380786).
Thiamin monophosphate => Thiamine. Thiamin monophosphate + H2O <=> Thiamine + Orthophosphate (R02135, EC 3.1.3.1). Catalysed by alkaline phosphatase: ALPI (109373988), ALPL (109396748).
Thiamine => Thiamin diphosphate. ATP + Thiamine <=> AMP + Thiamin diphosphate (R00619, EC 2.7.6.2). Catalysed by thiamine pyrophosphokinase: 109374472.
L-Valine <=> 3-Methyl-2-oxobutanoic acid. L-Valine + 2-Oxoglutarate <=> 3-Methyl-2-oxobutanoic acid + L-Glutamate (R01214, EC 2.6.1.42). Catalysed by branched-chain amino acid aminotransferase: BCAT1 (109389263), BCAT2 (109391073).
3-Aminopropanal => beta-Alanine. 3-Aminopropanal + NAD+ + H2O <=> beta-Alanine + NADH + H+ (R00904, EC 1.2.1.3). Catalysed by aldehyde dehydrogenase (NAD+): ALDH3A2 (109382198), ALDH2 (109382254), ALDH1B1 (109386380), ALDH16A1 (109391108).
7,8-Dihydroneopterin 3'-triphosphate => 7,8-Dihydroneopterin. 7,8-Dihydroneopterin 3'-triphosphate + 3 H2O <=> 7,8-Dihydroneopterin + 3 Orthophosphate (R04620, EC 3.1.3.1). Catalysed by alkaline phosphatase: ALPI, ALPL.
Phylloquinol => Vitamin K1 epoxide. Gla protein + Vitamin K1 epoxide + H2O <=> Gla protein precursor + Phylloquinol + CO2 + Oxygen (R05144, EC 4.1.1.90). Catalysed by vitamin K-dependent gamma-carboxylase: GGCX (109371334).
Vitamin K1 epoxide => Phylloquinone. Phylloquinone + Oxidized dithiothreitol + H2O <=> Vitamin K1 epoxide + Dithiothreitol (R03511, EC 1.17.4.4). Catalysed by vitamin-K-epoxide reductase (warfarin-sensitive): VKORC1 (109374189), VKORC1L1 (109376915).
Phylloquinone => Phylloquinol. Phylloquinone + NADH + H+ <=> Phylloquinol + NAD+ (R03816, EC 1.6.5.2). Catalysed by NAD(P)H dehydrogenase (quinone): NQO1 (109388556).
Heme => Heme O. Heme + H2O + trans,trans-Farnesyl diphosphate <=> Heme O + Diphosphate (R07411, EC 2.5.1.141). Catalysed by heme o synthase: COX10 (109382206).
Heme O => Heme A. Heme O + H2O + 2 Acceptor <=> Heme A + 2 Reduced acceptor (R07412, EC 1.17.99.9). Catalysed by heme a synthase: COX15 (109379671).
GTP => 7,8-Dihydroneopterin 3'-triphosphate. GTP + H2O <=> 7,8-Dihydroneopterin 3'-triphosphate + Formate (R00424, EC 3.5.4.16). Catalysed by GTP cyclohydrolase IA: GCH1 (109384178).
7,8-Dihydroneopterin 3'-triphosphate => 6-Pyruvoyltetrahydropterin. 7,8-Dihydroneopterin 3'-triphosphate <=> 6-Pyruvoyltetrahydropterin + Triphosphate (R04286, EC 4.2.3.12). Catalysed by 6-pyruvoyltetrahydropterin/6-carboxytetrahydropterin synthase: PTS (109394793).
6-Pyruvoyltetrahydropterin => Tetrahydrobiopterin. Tetrahydrobiopterin + 2 NADP+ <=> 6-Pyruvoyltetrahydropterin + 2 NADPH + 2 H+ (R08208, EC 1.1.1.153). Catalysed by sepiapterin reductase: SPR (109385372).
Menaquinol => 2,3-Epoxymenaquinone. 2,3-Epoxymenaquinone + Gla protein + H2O <=> Menaquinol + Gla protein precursor + CO2 + Oxygen (R09991, EC 4.1.1.90). Catalysed by vitamin K-dependent gamma-carboxylase: GGCX.
2,3-Epoxymenaquinone => Menaquinone. 2,3-Epoxymenaquinone + Dithiothreitol <=> Menaquinone + Oxidized dithiothreitol + H2O (R09992, EC 1.17.4.4). Catalysed by vitamin-K-epoxide reductase (warfarin-sensitive): VKORC1, VKORC1L1.
Menaquinone => Menaquinol. Menaquinone + H+ + NADH <=> Menaquinol + NAD+ (R02964, EC 1.6.5.2). Catalysed by NAD(P)H dehydrogenase (quinone): NQO1.
NAD+ => NADP+. ATP + NAD+ <=> ADP + NADP+ (R00104, EC 2.7.1.23). Catalysed by NAD+ kinase: NADK2 (109387043), NADK (109391193).
Dihydrofolate <=> Folate. Dihydrofolate + NAD+ <=> Folate + NADH + H+ (R02235, EC 1.5.1.3). Catalysed by dihydrofolate reductase: DHFR.
Folate => Tetrahydrofolate. Tetrahydrofolate + 2 NAD+ <=> Folate + 2 NADH + 2 H+ (R00937, EC 1.5.1.3). Catalysed by dihydrofolate reductase: DHFR.
Tetrahydrofolate <=> THF-L-glutamate. ATP + Tetrahydrofolate + L-Glutamate <=> ADP + Orthophosphate + THF-L-glutamate (R00942, EC 6.3.2.17). Catalysed by folylpolyglutamate synthase: FPGS.
Folate => Tetrahydrofolate. Tetrahydrofolate + 2 NADP+ <=> Folate + 2 NADPH + 2 H+ (R00940, EC 1.5.1.3). Catalysed by dihydrofolate reductase: DHFR.
Dihydrofolate <=> Folate. Dihydrofolate + NADP+ <=> Folate + NADPH + H+ (R02236, EC 1.5.1.3). Catalysed by dihydrofolate reductase: DHFR.
Enzyme N6-(dihydrolipoyl)lysine <=> Enzyme N6-(lipoyl)lysine. Enzyme N6-(dihydrolipoyl)lysine + NAD+ <=> Enzyme N6-(lipoyl)lysine + NADH + H+ (R07618, EC 1.8.1.4). Catalysed by dihydrolipoyl dehydrogenase: DLD (109372674).
beta-Carotene => Retinal. beta-Carotene + Oxygen <=> 2 Retinal (R00032, EC 1.13.11.63). Catalysed by beta-carotene 15,15'-dioxygenase: BCO1 (109378342).
Pyridoxal <=> Pyridoxal phosphate. Pyridoxal phosphate + H2O <=> Pyridoxal + Orthophosphate (R00173, EC 3.1.3.74). Catalysed by pyridoxal phosphatase: PDXP (109394527); pyridoxal phosphate phosphatase PHOSPHO2: PHOSPHO2 (109390417).
Pyridoxal <=> Pyridoxal phosphate. ATP + Pyridoxal <=> ADP + Pyridoxal phosphate (R00174, EC 2.7.1.35). Catalysed by pyridoxine kinase: PDXK (109395183).
L-Methionine => S-Adenosyl-L-methionine. Orthophosphate + Diphosphate + S-Adenosyl-L-methionine <=> ATP + L-Methionine + H2O (R00177, EC 2.5.1.6). Catalysed by S-adenosylmethionine synthetase: MAT2A (109371335), MAT2B (109375540), MAT1A (109377227).
Nicotinate => Nicotinate D-ribonucleotide. Nicotinate D-ribonucleotide + Diphosphate + ADP + Orthophosphate <=> Nicotinate + 5-Phospho-alpha-D-ribose 1-diphosphate + ATP + H2O + H+ (R01724, EC 6.3.4.21). Catalysed by nicotinate phosphoribosyltransferase: NAPRT (109390833).
Cob(I)alamin => Cobamide coenzyme. ATP + Cob(I)alamin <=> Triphosphate + Cobamide coenzyme (R01492, EC 2.5.1.17). Catalysed by cob(I)alamin adenosyltransferase: MMAB.
Pyridoxine <=> Pyridoxine phosphate. ATP + Pyridoxine <=> ADP + Pyridoxine phosphate (R01909, EC 2.7.1.35). Catalysed by pyridoxine kinase: PDXK.
Pyridoxine <=> Pyridoxine phosphate. Pyridoxine + Orthophosphate <=> Pyridoxine phosphate + H2O (R01911, EC 3.1.3.74). Catalysed by pyridoxal phosphatase: PDXP; pyridoxal phosphate phosphatase PHOSPHO2: PHOSPHO2.
Retinol <=> Retinal. Retinol + NAD+ <=> Retinal + NADH + H+ (R02124, EC 1.1.1.105). Catalysed by all-trans-retinol dehydrogenase (NAD+): 109394445.
3-(4-Hydroxyphenyl)pyruvate => Homogentisate. 3-(4-Hydroxyphenyl)pyruvate + Oxygen <=> Homogentisate + CO2 (R02521, EC 1.13.11.27). Catalysed by 4-hydroxyphenylpyruvate dioxygenase: HPD (109386022).
L-Cysteine => [Enzyme]-S-sulfanylcysteine. [Enzyme]-cysteine + L-Cysteine <=> [Enzyme]-S-sulfanylcysteine + L-Alanine (R07460, EC 2.8.1.7). Catalysed by cysteine desulfurase: NFS1 (109389620).
Retinol <=> Retinal. Retinol + NADP+ <=> Retinal + NADPH + H+ (R08379, EC 1.1.1.300). Catalysed by short-chain dehydrogenase/reductase 3: DHRS3 (109381266); retinol dehydrogenase 11: RDH11 (109382035); retinol dehydrogenase 12: RDH12 (109382038); retinol dehydrogenase 13: RDH13 (109373731).
7,8-Dihydrobiopterin => Tetrahydrobiopterin. Tetrahydrobiopterin + NADP+ <=> 7,8-Dihydrobiopterin + NADPH + H+ (R11765, EC 1.5.1.3). Catalysed by dihydrofolate reductase: DHFR.
THF-polyglutamate <=> THF-polyglutamate. ATP + THF-polyglutamate(n) + L-Glutamate <=> ADP + Orthophosphate + THF-polyglutamate(n+1) (R04241, EC 6.3.2.17). Catalysed by folylpolyglutamate synthase: FPGS.
THF-polyglutamate => Tetrahydrofolate. THF-polyglutamate + (n-1) H2O <=> Tetrahydrofolate + (n-1) L-Glutamate (R04242, EC 3.4.19.9). Catalysed by gamma-glutamyl hydrolase: GGH (109375951).

This pathway is Biosynthesis of cofactors - Hipposideros armiger (great roundleaf bat).
KEGG pathway hai01240
Class: Pathway map

[Modules complete in this genome]
Ascorbate biosynthesis, animals, glucose-1P => ascorbate (M00129)
Adenine ribonucleotide biosynthesis, IMP => ADP,ATP (M00049)
Pyrimidine ribonucleotide biosynthesis, UMP => UDP/UTP,CDP/CTP (M00052)
C1-unit interconversion, eukaryotes (M00141)
Glutathione biosynthesis, glutamate => glutathione (M00118)
Coenzyme A biosynthesis, pantothenate => CoA (M00120)
Heme biosynthesis, animals and fungi, glycine => heme (M00868)
Tetrahydrobiopterin biosynthesis, GTP => BH4 (M00842)
Lipoic acid biosynthesis, eukaryotes, octanoyl-ACP => dihydrolipoyl-H (M00882)
Lipoic acid biosynthesis, animals and bacteria, octanoyl-ACP => dihydrolipoyl-H => dihydrolipoyl-E2 (M00883)
Molybdenum cofactor biosynthesis, GTP => molybdenum cofactor (M00880)
NAD biosynthesis, tryptophan => quinolinate => NAD (M00912)
